EMBL GEMs Anaerococcus vaginalis PH9: Exchange and demand reactions
Organism: Anaerococcus vaginalis PH9
107 reactions.

Boundary reactions, extracellular space, both ways: (S)-Propane-1,2-diol; D-Glucose; H2O; 2,3-diaminopropionate; Meso-2,6-Diaminoheptanedioate; H+; 2-Phosphoglycolate; L-Leucine; 3-Oxoadipate; 4-Aminobenzoate; L-Alanine; Chloride; L Arabinitol; 4-Aminobutanoate; Acetoacetate; Acetaldehyde; Phosphate; Ammonium; Adenine; L-Malate; D-Alanine; Glycine; L-Serine; L-Threonine; L-Arginine; Cys-Gly; Maltose; Fe3+; Potassium; L-Proline; Butyrate (n-C4:0); Benzoate; Calcium; Citrate; Magnesium; Mn2+; Co2+; Zinc; Succinate; CO2; Cu2+; O2; L-Glutamate; Cytidine; Deoxycytidine; 2-Dehydro-3-deoxy-D-gluconate; Deoxyribose; D-Serine; D-Galacturonate; Fe2+; Folate; D-Fructose; L-Fucose; Glycerophosphoglycerol; Galactitol; Reduced glutathione; D-Glucuronate; D-Glyceraldehyde; Glycerol; Oxidized glutathione; Hydrogen peroxide; Guanine; Hydrogen sulfide; L-Histidine; 4-Hydroxyphenylacetate; L-Isoleucine; L-alanine-L-glutamate; L-Lactate; D-Mannose; Two linked disacharide pentapeptide murein units (uncrosslinked, middle of chain); Two disacharide linked murein units, pentapeptide crosslinked tetrapeptide (A2pm->D-ala) (middle of chain); Three linked disacharide pentapeptide murein units (uncrosslinked, middle of chain); Three disacharide linked murein units (pentapeptide crosslinked tetrapeptide (A2pm->D-ala) tetrapeptide corsslinked tetrapeptide (A2pm->D-ala)) (middle of chain); Two disacharide linked murein units, tetrapeptide corsslinked tetrapeptide (A2pm->D-ala) (middle of chain); Three disacharide linked murein units (tetrapeptide crosslinked tetrapeptide (A2pm->D-ala) & tetrapeptide corsslinked tetrapeptide (A2pm->D-ala)) (middle of chain); Two linked disacharide pentapeptide and tetrapeptide murein units (uncrosslinked, middle of chain); Two linked disacharide tetrapeptide murein units (uncrosslinked, middle of chain); Two linked disacharide tetrapeptide and tripeptide murein units (uncrosslinked, middle of chain); Two linked disacharide pentapeptide and tripeptide murein units (uncrosslinked, middle of chain); Melibiose; L-Methionine; Undecaprenyl diphosphate; Nicotinate; Nitrite; Nitrate; Orotate; Phthiocerol dimycocerosate A (Mtb); Urate; L-Tryptophan; L-Tyrosine; L-Valine; Raffinose; Spermidine; Urea; D-Ribose; D-Sorbitol; Sulfur; Sucrose; Thymidine; Thymine; Trehalose; Tetradecenoate (n-C14:1); Undecaprenyl phosphate; Uracil; Xanthine.

Boundary reactions, cytosol, leaves the system: 4-Hydroxy-benzyl alcohol; 5'-deoxyribose.